One subsystem of AAA027D23 (celawson87/reverseEcology), a genome-scale metabolic model of an organism or community that the file does not name: 5 reactions and 5 genes.
The model file names no subsystems; reactions are grouped by the subsystem or pathway that their identifiers have in BiGG, VMH, KEGG or MetaCyc, so a group may be only a fragment of its pathway.

reaction | equation | compartment | EC | gene rule | PMID
N-Succinyl-LL-2,6-diaminoheptanedioate amidohydrolase | H2O + N-Succinyl-L-2,6-diaminopimelate <-> Succinate + LL-2,6-Diaminopimelate | cytosol | 3.5.1.18 | AAA027D23_CDS_1641 | -
LL-2,6-Diaminoheptanedioate 2-epimerase | LL-2,6-Diaminopimelate <-> meso-2,6-Diaminopimelate | cytosol | 5.1.1.7 | AAA027D23_CDS_1187 | -
UDP-N-acetylmuramoyl-L-alanyl-D-glutamate:meso-2,6- | ATP + meso-2,6-Diaminopimelate + UDP-N-acetylmuramoyl-L-alanyl-D-glutamate -> ADP + Phosphate + H+ + UDP-N-acetylmuramoyl-L-alanyl-D-gamma-glutamyl-meso-2-6-diaminopimelate | cytosol | 6.3.2.13 | AAA027D23_CDS_1970 | -
meso-2,6-Diaminoheptanedioate carboxy-lyase | H+ + meso-2,6-Diaminopimelate -> CO2 + L-Lysine | cytosol | 4.1.1.20 | AAA027D23_CDS_1469 | -
Succinyl-CoA:2,3,4,5-tetrahydropyridine-2,6-dicarboxylate | CoA + N-Succinyl-L-2-amino-6-oxopimelate -> H2O + Succinyl-CoA + tetrahydrodipicolinate | cytosol | 2.3.1.117 | AAA027D23_CDS_1640 | -

Genes: AAA027D23_CDS_1187, AAA027D23_CDS_1641, AAA027D23_CDS_1970, AAA027D23_CDS_1469, AAA027D23_CDS_1640

Subsystem: Lysine biosynthesis